One subsystem of Gut microbiome atlas model msp_0362, a genome-scale metabolic model of Clostridium saudiense (metagenomic species pangenome msp_0362): 18 reactions.
The model file names no subsystems; reactions are grouped by the subsystem or pathway that their identifiers have in BiGG, VMH, KEGG or MetaCyc, so a group may be only a fragment of its pathway.

1. L-Tyrosine:tRNA(Tyr) ligase (AMP-forming), EC 6.1.1.1
   ATP + H+ + L-Tyrosine + tRNA(Tyr) => PPi + AMP + L-Tyrosyl-tRNA(Tyr)  (cytosol)

2. L-Alanine:tRNA(Ala) ligase (AMP-forming), EC 6.1.1.7
   ATP + L-Alanine + H+ + tRNA(Ala) => PPi + AMP + L-Alanyl-tRNA  (cytosol)

3. L-Arginine:tRNA(Arg) ligase (AMP-forming), EC 6.1.1.19
   ATP + L-Arginine + H+ + tRNA(Arg) => PPi + AMP + L-Arginyl-tRNA  (cytosol)

4. L-Asparagine:tRNA(Asn) ligase (AMP-forming), EC 6.1.1.22
   ATP + H+ + L-Asparagine + tRNA(Asn) => PPi + AMP + Asn-tRNA(Asn)  (cytosol)

5. L-Cysteine:tRNA(Cys) ligase (AMP-forming), EC 6.1.1.16
   ATP + H+ + L-Cysteine + tRNA(Cys) => PPi + AMP + L-Cysteinyl-tRNA(Cys)  (cytosol)

6. L-Glutamine:tRNA(Gln) ligase (AMP-forming), EC 6.1.1.18
   ATP + L-Glutamine + H+ + tRNA(Gln) => PPi + AMP + Gln-tRNA(Gln)  (cytosol)

7. Glycine:tRNA(Gly) ligase (AMP-forming), EC 6.1.1.14
   ATP + Glycine + H+ + tRNA(Gly) => PPi + AMP + Glycyl-tRNA(Gly)  (cytosol)

8. L-Histidine:tRNA(His) ligase (AMP-forming), EC 6.1.1.21
   ATP + H+ + L-Histidine + tRNA(His) => PPi + AMP + L-Histidyl-tRNA(His)  (cytosol)

9. L-Isoleucine:tRNA(Ile) ligase (AMP-forming), EC 6.1.1.5
   ATP + H+ + L-Isoleucine + tRNA(Ile) => PPi + AMP + L-Isoleucyl-tRNA(Ile)  (cytosol)

10. L-Leucine:tRNA(Leu) ligase (AMP-forming), EC 6.1.1.4
   ATP + H+ + L-Leucine + tRNA(Leu) => PPi + AMP + L-Leucyl-tRNA  (cytosol)

11. L-Methionine:tRNAMet ligase (AMP-forming), EC 6.1.1.10
   ATP + L-Methionine + H+ + tRNA(Met) => PPi + AMP + L-Methionyl-tRNA  (cytosol)

12. L-Phenylalanine:tRNA(Ala) ligase (AMP-forming), EC 6.1.1.20
   ATP + L-Phenylalanine + H+ + tRNA(Phe) => PPi + AMP + L-Phenylalanyl-tRNA(Phe)  (cytosol)

13. L-Proline:tRNA(Pro) ligase (AMP-forming), EC 6.1.1.15
   ATP + H+ + L-Proline + tRNA(Pro) => PPi + AMP + L-Prolyl-tRNA(Pro)  (cytosol)

14. L-Serine:tRNA(Ser) ligase (AMP-forming), EC 6.1.1.11
   ATP + L-Serine + tRNA(Ser) => PPi + AMP + L-Seryl-tRNA(Ser)  (cytosol)

15. L-Threonine:tRNA(Thr) ligase (AMP-forming), EC 6.1.1.3
   ATP + L-Threonine + tRNA(Thr) => PPi + AMP + L-Threonyl-tRNA(Thr)  (cytosol)

16. L-Tryptophan -tRNA(Trp) ligase (AMP-forming), EC 6.1.1.2
   ATP + L-Tryptophan + H+ + tRNA(Trp) => PPi + AMP + L-Tryptophanyl-tRNA(Trp)  (cytosol)

17. L-Valine:tRNAVal ligase (AMP-forming), EC 6.1.1.9
   ATP + H+ + L-Valine + tRNA(Val) => PPi + AMP + L-Valyl-tRNA(Val)  (cytosol)

18. L-Aspartate:tRNA(Asp) ligase (AMP-forming), EC 6.1.1.12, 6.1.1.23
   ATP + L-Aspartate + H+ + tRNA(Asp) => PPi + AMP + L-Aspartyl-tRNA(Asp)  (cytosol)

Subsystem: Aminoacyl-tRNA biosynthesis